One subsystem of AGORA2 Enterococcus faecalis 7430821 4, a genome-scale metabolic model of Enterococcus faecalis 7430821 4, version 2.01: 12 reactions and 6 genes.

- Glyceraldehyde 3-phosphate + H+ + Pyruvate -> CO2 + 1-deoxy-D-xylulose 5-phosphate in the cytosol. 1-deoxy-D-xylulose 5-phosphate synthase (EC 4.1.3.37), no gene assigned.
- 1-deoxy-D-xylulose 5-phosphate + H+ + NADPH -> 2-C-methyl-D-erythritol 4-phosphate + NADP+ in the cytosol. 1-deoxy-D-xylulose reductoisomerase (EC 1.1.1.267), no gene assigned.
- 2-C-methyl-D-erythritol 4-phosphate + CTP + H+ -> 4-(cytidine 5-diphospho)-2-C-methyl-D-erythritol + Diphosphate in the cytosol. 2-C-methyl-D-erythritol 4-phosphate cytidylyltransferase (EC 2.7.7.60), encoded by QAA_RS05865.
- 4-(cytidine 5-diphospho)-2-C-methyl-D-erythritol + ATP -> 2-phospho-4-(cytidine 5-diphospho)-2-C-methyl-D-erythritol + ADP + H+ in the cytosol. 4-(cytidine 5-diphospho)-2-C-methyl-D-erythritol kinase (EC 2.7.1.148), encoded by QAA_RS15915.
- 2-phospho-4-(cytidine 5-diphospho)-2-C-methyl-D-erythritol -> 2-C-methyl-D-erythritol 2,4-cyclodiphosphate + CMP in the cytosol. 2-C-methyl-D-erythritol 2,4-cyclodiphosphate synthase (EC 4.6.1.12), encoded by QAA_RS15960.
- 2-C-methyl-D-erythritol 2,4-cyclodiphosphate + NADH -> 1-hydroxy-2-methyl-2-(E)-butenyl 4-diphosphate + H2O + NAD+ in the cytosol. 2C-methyl-D-erythritol 2,4 cyclodiphosphate dehydratase (EC 1.17.7.1), no gene assigned.
- 1-hydroxy-2-methyl-2-(E)-butenyl 4-diphosphate + H+ + NADH -> Dimethylallyl diphosphate + H2O + NAD+ in the cytosol. 1-hydroxy-2-methyl-2-(E)-butenyl 4-diphosphate reductase (dmpp) (EC 1.17.1.2), no gene assigned.
- 2-trans,6-trans,10-trans-geranylgeranyl diphosphate(3-) + Isopentenyl diphosphate -> all-trans-Pentaprenyl diphosphate + Diphosphate in the cytosol. geranylgeranyltranstransferase (EC 2.5.1.81), encoded by (QAA_RS06425 or QAA_RS13610) or QAA_RS13615.
- Isopentenyl diphosphate + all-trans-Pentaprenyl diphosphate -> all-trans-Hexaprenyl diphosphate + Diphosphate in the cytosol. trans-pentaprenyltranstransferase (EC 2.5.1.90), encoded by (QAA_RS13610 or QAA_RS06425) or QAA_RS13615.
- all-trans-Hexaprenyl diphosphate + Isopentenyl diphosphate -> all-trans-Heptaprenyl diphosphate + Diphosphate in the cytosol. trans-hexaprenyltranstransferase (EC 2.5.1.30), encoded by QAA_RS13615 and (QAA_RS13610 or QAA_RS06425).
- all-trans-Heptaprenyl diphosphate + Isopentenyl diphosphate -> all-trans-Octaprenyl diphosphate + Diphosphate in the cytosol. all-trans-Heptaprenyltransferase (EC 2.5.1.90), no gene assigned.
- Farnesyl diphosphate + 4 Isopentenyl diphosphate -> all-trans-Heptaprenyl diphosphate + 4 Diphosphate in the cytosol. prenyl transferase (EC 2.5.1.30), no gene assigned.

Subsystem: Terpenoid backbone biosynthesis